AGORA2 Salmonella enterica subsp enterica serovar Enteritidis str CDC 2010K 1810: Transport, periplasmatic (part 2 of 2)
Organism: Salmonella enterica subsp enterica serovar Enteritidis str CDC 2010K 1810
409 reactions.

203. Gly-Cys diffusion extracellular to periplasm
   Gly-Cys [extracellular space] ⇌ Gly-Cys [periplasm]

204. Gly-Cys ABC transporter, periplasmatic
   ATP [cytosol] + Gly-Cys [periplasm] + Water [cytosol] → ADP [cytosol] + Gly-Cys [cytosol] + proton [cytosol] + hydrogenphosphate [cytosol]

205. Glycerol diffusion extracellular to periplasm
   Glycerol [extracellular space] ⇌ Glycerol [periplasm]

206. Glycerol Transport via Channel, periplasmatic
   Glycerol [cytosol] ⇌ Glycerol [periplasm]

207. Glycyl-L-glutamine diffusion extracellular to periplasm
   Glycyl-L-glutamine [extracellular space] ⇌ Glycyl-L-glutamine [periplasm]

208. Glycyl-L-glutamine transport via ABC system, periplasmatic
   ATP [cytosol] + Glycyl-L-glutamine [periplasm] + Water [cytosol] → ADP [cytosol] + Glycyl-L-glutamine [cytosol] + proton [cytosol] + hydrogenphosphate [cytosol]

209. Glycyl-L-glutamate diffusion extracellular to periplasm
   Glycyl-L-glutamate [extracellular space] ⇌ Glycyl-L-glutamate [periplasm]

210. Glycyl-L-glutamate transport via ABC system, periplasmatic
   ATP [cytosol] + Glycyl-L-glutamate [periplasm] + Water [cytosol] → ADP [cytosol] + Glycyl-L-glutamate [cytosol] + proton [cytosol] + hydrogenphosphate [cytosol]

211. Glycylleucine diffusion extracellular to periplasm
   Glycylleucine [extracellular space] ⇌ Glycylleucine [periplasm]

212. Transport of Glycylleucine by the Apical Pept1 Amino Acid Transporters, periplasmatic
   Glycylleucine [periplasm] + proton [periplasm] → Glycylleucine [cytosol] + proton [cytosol]

213. Glycyl-L-methionine diffusion extracellular to periplasm
   Glycyl-L-methionine [extracellular space] ⇌ Glycyl-L-methionine [periplasm]

214. Glycyl-L-methionine transport via ABC system, periplasmatic
   ATP [cytosol] + Glycyl-L-methionine [periplasm] + Water [cytosol] → ADP [cytosol] + Glycyl-L-methionine [cytosol] + proton [cytosol] + hydrogenphosphate [cytosol]

215. Glycylphenylalanine diffusion extracellular to periplasm
   Glycylphenylalanine [extracellular space] ⇌ Glycylphenylalanine [periplasm]

216. Glycyl-L-phenylalanine transport via ABC system, periplasmatic
   ATP [cytosol] + Glycylphenylalanine [periplasm] + Water [cytosol] → ADP [cytosol] + Glycylphenylalanine [cytosol] + proton [cytosol] + hydrogenphosphate [cytosol]

217. Glycylproline diffusion extracellular to periplasm
   Glycylproline [extracellular space] ⇌ Glycylproline [periplasm]

218. Glycyl-L-proline transport via ABC system, periplasmatic
   ATP [cytosol] + Glycylproline [periplasm] + Water [cytosol] → ADP [cytosol] + Glycylproline [cytosol] + proton [cytosol] + hydrogenphosphate [cytosol]

219. Glycyl-L-tyrosine diffusion extracellular to periplasm
   Glycyl-L-tyrosine [extracellular space] ⇌ Glycyl-L-tyrosine [periplasm]

220. Glycyl-L-tyrosine transport via ABC system, periplasmatic
   ATP [cytosol] + Glycyl-L-tyrosine [periplasm] + Water [cytosol] → ADP [cytosol] + Glycyl-L-tyrosine [cytosol] + proton [cytosol] + hydrogenphosphate [cytosol]

221. Glycine diffusion extracellular to periplasm
   Glycine [extracellular space] ⇌ Glycine [periplasm]

222. Glycine Reversible Transport via Proton Symport, periplasmatic
   Glycine [periplasm] + proton [periplasm] ⇌ Glycine [cytosol] + proton [cytosol]

223. Water diffusion extracellular to periplasm
   Water [extracellular space] ⇌ Water [periplasm]

224. H2O Transport via Diffusion, periplasmatic
   Water [periplasm] ⇌ Water [cytosol]

225. Hydrogen sulfide diffusion extracellular to periplasm
   Hydrogen sulfide [extracellular space] ⇌ Hydrogen sulfide [periplasm]

226. h2s transport (diffusion), periplasmatic
   Hydrogen sulfide [periplasm] ⇌ Hydrogen sulfide [cytosol]

227. Hexadecanoate (n-C16:0) diffusion extracellular to periplasm
   Hexadecanoate (n-C16:0) [extracellular space] ⇌ Hexadecanoate (n-C16:0) [periplasm]

228. Hexadecanoate transport via proton symport, periplasmatic
   proton [periplasm] + Hexadecanoate (n-C16:0) [periplasm] → proton [cytosol] + Hexadecanoate (n-C16:0) [cytosol]

229. Mercury (Hg+2) ABC transporter, periplasmatic
   ATP [cytosol] + Water [cytosol] + Hg2+ [cytosol] → ADP [cytosol] + proton [cytosol] + Hg2+ [periplasm] + hydrogenphosphate [cytosol]

230. Hg2+ diffusion extracellular to periplasm
   Hg2+ [extracellular space] ⇌ Hg2+ [periplasm]

231. L-histidine diffusion extracellular to periplasm
   L-histidine [extracellular space] ⇌ L-histidine [periplasm]

232. Transport of L-Histidine by Y+ Transporter, periplasmatic
   L-histidine [cytosol] ⇌ L-histidine [periplasm]

233. L-histidine transport via ABC system, periplasmatic, EC 3.6.3.21
   ATP [cytosol] + Water [cytosol] + L-histidine [periplasm] → ADP [cytosol] + proton [cytosol] + L-histidine [cytosol] + hydrogenphosphate [cytosol]

234. L histidine transport in via proton symport, periplasmatic
   proton [periplasm] + L-histidine [periplasm] → proton [cytosol] + L-histidine [cytosol]

235. Hypoxanthine diffusion extracellular to periplasm
   Hypoxanthine [extracellular space] ⇌ Hypoxanthine [periplasm]

236. Hypoxanthine Transport, periplasmatic
   Hypoxanthine [periplasm] ⇌ Hypoxanthine [cytosol]

237. proton diffusion extracellular to periplasm
   proton [extracellular space] ⇌ proton [periplasm]

238. L-Idonate diffusion extracellular to periplasm
   L-Idonate [extracellular space] ⇌ L-Idonate [periplasm]

239. L-idonate transport via proton symport, reversible, periplasmatic, EC 3.6.3
   proton [periplasm] + L-Idonate [periplasm] ⇌ proton [cytosol] + L-Idonate [cytosol]

240. L-isoleucine diffusion extracellular to periplasm
   L-isoleucine [extracellular space] ⇌ L-isoleucine [periplasm]

241. L-isoleucine transport via ABC system, periplasmatic
   ATP [cytosol] + Water [cytosol] + L-isoleucine [periplasm] → ADP [cytosol] + proton [cytosol] + L-isoleucine [cytosol] + hydrogenphosphate [cytosol]

242. L-isoleucine reversible transport via proton symport, periplasmatic
   proton [periplasm] + L-isoleucine [periplasm] ⇌ proton [cytosol] + L-isoleucine [cytosol]

243. Isoniazid diffusion extracellular to periplasm
   Isoniazid [extracellular space] ⇌ Isoniazid [periplasm]

244. Isoniazid permease, periplasmatic
   Isoniazid [periplasm] ⇌ Isoniazid [cytosol]

245. potassium diffusion extracellular to periplasm
   potassium [extracellular space] ⇌ potassium [periplasm]

246. potassium transport via uniport reversible (facilitated diffusion), periplasmatic
   potassium [periplasm] ⇌ potassium [cytosol]

247. potassium proton antiporter irreversible, periplasmatic
   proton [periplasm] + potassium [cytosol] → proton [cytosol] + potassium [periplasm]

248. D-lactate diffusion extracellular to periplasm
   D-lactate [extracellular space] ⇌ D-lactate [periplasm]

249. D-Lactate Transport via Proton Symport, periplasmatic
   proton [periplasm] + D-lactate [periplasm] ⇌ proton [cytosol] + D-lactate [cytosol]

250. L-lactate diffusion extracellular to periplasm
   L-lactate [extracellular space] ⇌ L-lactate [periplasm]

251. L-Lactate Reversible Transport via Proton Symport, periplasmatic
   proton [periplasm] + L-lactate [periplasm] ⇌ proton [cytosol] + L-lactate [cytosol]

252. L-leucine diffusion extracellular to periplasm
   L-leucine [extracellular space] ⇌ L-leucine [periplasm]

253. L-leucine transport via ABC system, periplasmatic
   ATP [cytosol] + Water [cytosol] + L-leucine [periplasm] → ADP [cytosol] + proton [cytosol] + L-leucine [cytosol] + hydrogenphosphate [cytosol]

254. L-leucine reversible transport via proton symport, periplasmatic
   proton [periplasm] + L-leucine [periplasm] ⇌ proton [cytosol] + L-leucine [cytosol]

255. Maltohexaose diffusion extracellular to periplasm
   Maltohexaose [extracellular space] ⇌ Maltohexaose [periplasm]

256. maltohexaose transport via ABC system, periplasmatic
   ATP [cytosol] + Water [cytosol] + Maltohexaose [periplasm] → ADP [cytosol] + proton [cytosol] + Maltohexaose [cytosol] + hydrogenphosphate [cytosol]

257. maltotriose diffusion extracellular to periplasm
   maltotriose [extracellular space] ⇌ maltotriose [periplasm]

258. Maltotriose transport via ABC system, periplasmatic, EC 3.6.3
   ATP [cytosol] + Water [cytosol] + maltotriose [periplasm] → ADP [cytosol] + proton [cytosol] + maltotriose [cytosol] + hydrogenphosphate [cytosol]

259. Maltose diffusion extracellular to periplasm
   Maltose [extracellular space] ⇌ Maltose [periplasm]

260. maltose transport via ABC system, periplasmatic, EC 3.6.3.19
   ATP [cytosol] + Water [cytosol] + Maltose [periplasm] → ADP [cytosol] + proton [cytosol] + Maltose [cytosol] + hydrogenphosphate [cytosol]

261. maltose transport via PEP:Pyr PTS, periplasmatic
   Maltose [periplasm] + Phosphoenolpyruvate [cytosol] → Maltose 6-phosphate [cytosol] + Pyruvate [cytosol]

262. (S)-malate(2-) diffusion extracellular to periplasm
   L-malate [extracellular space] ⇌ L-malate [periplasm]

263. na1[c]/malate symporter, periplasmatic
   L-malate [periplasm] + Sodium [periplasm] ⇌ L-malate [cytosol] + Sodium [cytosol]

264. L-malate reversible transport via proton symport, periplasmatic
   proton [periplasm] + L-malate [periplasm] ⇌ proton [cytosol] + L-malate [cytosol]

265. Malate transport via proton symport (2 H), periplasmatic
   2 proton [periplasm] + L-malate [periplasm] → 2 proton [cytosol] + L-malate [cytosol]

266. D-Mannose 6-phosphate diffusion extracellular to periplasm
   D-Mannose 6-phosphate [extracellular space] ⇌ D-Mannose 6-phosphate [periplasm]

267. Mannose-6-phosphate transport via phosphate antiport, periplasmatic
   D-Mannose 6-phosphate [periplasm] + 2 hydrogenphosphate [cytosol] → D-Mannose 6-phosphate [cytosol] + 2 hydrogenphosphate [periplasm]

268. mannotriose (beta-1,4) diffusion extracellular to periplasm
   mannotriose (beta-1,4) [extracellular space] ⇌ mannotriose (beta-1,4) [periplasm]

269. mannotriose transport via ABC transporter, periplasmatic
   ATP [cytosol] + Water [cytosol] + mannotriose (beta-1,4) [periplasm] → ADP [cytosol] + proton [cytosol] + mannotriose (beta-1,4) [cytosol] + hydrogenphosphate [cytosol]

270. D-Mannose diffusion extracellular to periplasm
   D-Mannose [extracellular space] ⇌ D-Mannose [periplasm]

271. mannose transport via ABC transporter, periplasmatic
   ATP [cytosol] + Water [cytosol] + D-Mannose [periplasm] → ADP [cytosol] + proton [cytosol] + D-Mannose [cytosol] + hydrogenphosphate [cytosol]

272. D-mannose transport via PEP:Pyr PTS, periplasmatic
   D-Mannose [periplasm] + Phosphoenolpyruvate [cytosol] → D-Mannose 6-phosphate [cytosol] + Pyruvate [cytosol]

273. Melibiose diffusion extracellular to periplasm
   Melibiose [extracellular space] ⇌ Melibiose [periplasm]

274. melibiose transport via ABC system (import), periplasmatic
   ATP [cytosol] + Water [cytosol] + Melibiose [periplasm] → ADP [cytosol] + proton [cytosol] + Melibiose [cytosol] + hydrogenphosphate [cytosol]

275. Melibiose transport in via symport, reversible, periplasmatic
   proton [periplasm] + Melibiose [periplasm] ⇌ proton [cytosol] + Melibiose [cytosol]

276. methanol diffusion extracellular to periplasm
   methanol [extracellular space] ⇌ methanol [periplasm]

277. Methanol Diffusion, periplasmatic
   methanol [periplasm] ⇌ methanol [cytosol]

278. L-methionyl-L-alanine diffusion extracellular to periplasm
   L-methionyl-L-alanine [extracellular space] ⇌ L-methionyl-L-alanine [periplasm]

279. L-methionyl-L-alanine transport via ABC system, periplasmatic
   ATP [cytosol] + Water [cytosol] + L-methionyl-L-alanine [periplasm] → ADP [cytosol] + proton [cytosol] + L-methionyl-L-alanine [cytosol] + hydrogenphosphate [cytosol]

280. L-methionine-R-sulfoxide diffusion extracellular to periplasm
   L-methionine-R-sulfoxide [extracellular space] ⇌ L-methionine-R-sulfoxide [periplasm]

281. L-methionine R-oxide transport via ABC system, periplasmatic
   ATP [cytosol] + Water [cytosol] + L-methionine-R-sulfoxide [periplasm] → ADP [cytosol] + proton [cytosol] + L-methionine-R-sulfoxide [cytosol] + hydrogenphosphate [cytosol]

282. L-Methionine Sulfoxide diffusion extracellular to periplasm
   L-Methionine Sulfoxide [extracellular space] ⇌ L-Methionine Sulfoxide [periplasm]

283. L-methionine S-oxide transport via ABC system, periplasmatic
   ATP [cytosol] + Water [cytosol] + L-Methionine Sulfoxide [periplasm] → ADP [cytosol] + proton [cytosol] + L-Methionine Sulfoxide [cytosol] + hydrogenphosphate [cytosol]

284. D-Methionine diffusion extracellular to periplasm
   D-Methionine [extracellular space] ⇌ D-Methionine [periplasm]

285. D-methionine transport via ABC system, periplasmatic
   ATP [cytosol] + Water [cytosol] + D-Methionine [periplasm] → ADP [cytosol] + proton [cytosol] + D-Methionine [cytosol] + hydrogenphosphate [cytosol]

286. L-methionine diffusion extracellular to periplasm
   L-methionine [extracellular space] ⇌ L-methionine [periplasm]

287. L-methionine transport via ABC system, periplasmatic
   ATP [cytosol] + Water [cytosol] + L-methionine [periplasm] → ADP [cytosol] + proton [cytosol] + L-methionine [cytosol] + hydrogenphosphate [cytosol]

288. magnesium diffusion extracellular to periplasm
   magnesium [extracellular space] ⇌ magnesium [periplasm]

289. magnesium transport via ABC system, periplasmatic
   ATP [cytosol] + Water [cytosol] + magnesium [periplasm] → ADP [cytosol] + proton [cytosol] + magnesium [cytosol] + hydrogenphosphate [cytosol]

290. magnesium transport in/out via permease (no H+), periplasmatic
   magnesium [cytosol] ⇌ magnesium [periplasm]

291. Menaquinone Secretion/ Uptake (Menaquinone 8), periplasmatic
   Menaquinone 8 [cytosol] ⇌ Menaquinone 8 [periplasm]

292. Menaquinone 8 diffusion extracellular to periplasm
   Menaquinone 8 [extracellular space] ⇌ Menaquinone 8 [periplasm]

293. Mn2+ diffusion extracellular to periplasm
   Mn2+ [extracellular space] ⇌ Mn2+ [periplasm]

294. manganese transport via ABC system, periplasmatic
   ATP [cytosol] + Water [cytosol] + Mn2+ [periplasm] → ADP [cytosol] + proton [cytosol] + Mn2+ [cytosol] + hydrogenphosphate [cytosol]

295. manganese transport in via proton symport, periplasmatic
   proton [periplasm] + Mn2+ [periplasm] → proton [cytosol] + Mn2+ [cytosol]

296. D-Mannitol diffusion extracellular to periplasm
   D-Mannitol [extracellular space] ⇌ D-Mannitol [periplasm]

297. mannitol transport via PEP:Pyr PTS, periplasmatic
   D-Mannitol [periplasm] + Phosphoenolpyruvate [cytosol] → D-Mannitol 1-phosphate [cytosol] + Pyruvate [cytosol]

298. Sodium diffusion extracellular to periplasm
   Sodium [extracellular space] ⇌ Sodium [periplasm]

299. sodium transport out via proton antiport, periplasmatic
   proton [periplasm] + Sodium [cytosol] → proton [cytosol] + Sodium [periplasm]

300. Nitrosochloramphenicol diffusion extracellular to periplasm
   Nitrosochloramphenicol [extracellular space] ⇌ Nitrosochloramphenicol [periplasm]

301. Transport of Ammonium ion, periplasmatic
   Ammonium [periplasm] ⇌ Ammonium [cytosol]

302. Ammonium diffusion extracellular to periplasm
   Ammonium [extracellular space] ⇌ Ammonium [periplasm]

303. nickel diffusion extracellular to periplasm
   nickel [extracellular space] ⇌ nickel [periplasm]

304. nickel transport via ABC system, periplasmatic
   ATP [cytosol] + Water [cytosol] + nickel [periplasm] → ADP [cytosol] + proton [cytosol] + nickel [cytosol] + hydrogenphosphate [cytosol]

305. NMN diffusion extracellular to periplasm
   NMN [extracellular space] ⇌ NMN [periplasm]

306. NMN permease, periplasmatic
   NMN [periplasm] → NMN [cytosol]

307. Nitrite diffusion extracellular to periplasm
   Nitrite [extracellular space] ⇌ Nitrite [periplasm]

308. nitrite transport in via proton symport, irreversible, periplasmatic
   proton [periplasm] + Nitrite [periplasm] → proton [cytosol] + Nitrite [cytosol]

309. nitrate transport in via nitrite antiport, periplasmatic
   Nitrite [cytosol] + Nitrate [periplasm] → Nitrite [periplasm] + Nitrate [cytosol]

310. Nitrate diffusion extracellular to periplasm
   Nitrate [extracellular space] ⇌ Nitrate [periplasm]

311. nitrate transport in via proton symport, periplasmatic
   proton [periplasm] + Nitrate [periplasm] → proton [cytosol] + Nitrate [cytosol]

312. Nitrazepam, Benzalin, Neozepam diffusion extracellular to periplasm
   Nitrazepam, Benzalin, Neozepam [extracellular space] ⇌ Nitrazepam, Benzalin, Neozepam [periplasm]

313. O2 transport in via diffusion, periplasmatic
   O2 [periplasm] → O2 [cytosol]

314. O2 diffusion extracellular to periplasm
   O2 [extracellular space] ⇌ O2 [periplasm]

315. Oxaloacetate diffusion extracellular to periplasm, EC 5.3.2.2
   Oxaloacetate [extracellular space] ⇌ Oxaloacetate [periplasm]

316. Oxaloacetate transport in via proton symport reversible, periplasmatic
   proton [periplasm] + Oxaloacetate [periplasm] ⇌ proton [cytosol] + Oxaloacetate [cytosol]

317. octadecanoate (n-C18:0) diffusion extracellular to periplasm
   octadecanoate (n-C18:0) [extracellular space] ⇌ octadecanoate (n-C18:0) [periplasm]

318. Octadecanoate transport via proton symport, periplasmatic
   proton [periplasm] + octadecanoate (n-C18:0) [periplasm] → proton [cytosol] + octadecanoate (n-C18:0) [cytosol]

319. Oxalate secretion by diffusion, periplasmatic
   oxalate(2-) [cytosol] → oxalate(2-) [periplasm]

320. oxalate(2-) diffusion extracellular to periplasm
   oxalate(2-) [extracellular space] ⇌ oxalate(2-) [periplasm]

321. Lead diffusion extracellular to periplasm
   Lead [extracellular space] ⇌ Lead [periplasm]

322. Lead (Pb+2) ABC transporter, periplasmatic
   ATP [cytosol] + Water [cytosol] + Lead [cytosol] → ADP [cytosol] + proton [cytosol] + Lead [periplasm] + hydrogenphosphate [cytosol]

323. p-Cresol diffusion extracellular to periplasm
   p-Cresol [extracellular space] ⇌ p-Cresol [periplasm]

324. p-cresol transport via proton symport, periplasmatic
   proton [periplasm] + p-Cresol [periplasm] ⇌ proton [cytosol] + p-Cresol [cytosol]

325. Protoheme diffusion extracellular to periplasm
   Protoheme [extracellular space] ⇌ Protoheme [periplasm]

326. Heme transport via ABC system, periplasmatic
   ATP [cytosol] + Water [cytosol] + Protoheme [periplasm] → ADP [cytosol] + proton [cytosol] + Protoheme [cytosol] + hydrogenphosphate [cytosol]

327. L-phenylalanine diffusion extracellular to periplasm
   L-phenylalanine [extracellular space] ⇌ L-phenylalanine [periplasm]

328. L-phenylalanine transport via proton symport, periplasmatic
   proton [periplasm] + L-phenylalanine [periplasm] → proton [cytosol] + L-phenylalanine [cytosol]

329. Transport of L-Phenylalanine  via Diffusion, periplasmatic
   L-phenylalanine [periplasm] ⇌ L-phenylalanine [cytosol]

330. Pimelate diffusion extracellular to periplasm
   Pimelate [extracellular space] ⇌ Pimelate [periplasm]

331. pimelate transport via diffusion, reversible, periplasmatic
   Pimelate [periplasm] ⇌ Pimelate [cytosol]

332. phosphate transport via ABC system, periplasmatic
   ATP [cytosol] + Water [cytosol] + hydrogenphosphate [periplasm] → ADP [cytosol] + proton [cytosol] + 2 hydrogenphosphate [cytosol]

333. PIt6b irreversible, periplasmatic
   proton [periplasm] + hydrogenphosphate [periplasm] → proton [cytosol] + hydrogenphosphate [cytosol]

334. PIt7ir, periplasmatic
   3 Sodium [periplasm] + hydrogenphosphate [periplasm] → 3 Sodium [cytosol] + hydrogenphosphate [cytosol]

335. hydrogenphosphate diffusion extracellular to periplasm
   hydrogenphosphate [extracellular space] ⇌ hydrogenphosphate [periplasm]

336. (R)-Pantothenate diffusion extracellular to periplasm
   (R)-Pantothenate [extracellular space] ⇌ (R)-Pantothenate [periplasm]

337. Pantothenate sodium symporter, periplasmatic
   Sodium [periplasm] + (R)-Pantothenate [periplasm] → Sodium [cytosol] + (R)-Pantothenate [cytosol]

338. Propionate transport via proton symport reversible, periplasmatic
   proton [cytosol] + Propionate [cytosol] ⇌ proton [periplasm] + Propionate [periplasm]

339. propionate diffusion extracellular to periplasm
   Propionate [extracellular space] ⇌ Propionate [periplasm]

340. Diphosphate export via proton symport, periplasmatic
   proton [cytosol] + Diphosphate [cytosol] → proton [periplasm] + Diphosphate [periplasm]

341. Diphosphate diffusion extracellular to periplasm
   Diphosphate [extracellular space] ⇌ Diphosphate [periplasm]

342. Phenylpropanoate diffusion extracellular to periplasm
   Phenylpropanoate [extracellular space] ⇌ Phenylpropanoate [periplasm]

343. 3-phenylpropionate transport via proton symport, reversible, periplasmatic
   proton [periplasm] + Phenylpropanoate [periplasm] ⇌ proton [cytosol] + Phenylpropanoate [cytosol]

344. L-proline diffusion extracellular to periplasm
   L-proline [extracellular space] ⇌ L-proline [periplasm]

345. Transport of Proline via Pat4, periplasmatic
   L-proline [periplasm] ⇌ L-proline [cytosol]

346. L-proline transport via ABC system, periplasmatic
   ATP [cytosol] + Water [cytosol] + L-proline [periplasm] → ADP [cytosol] + proton [cytosol] + hydrogenphosphate [cytosol] + L-proline [cytosol]

347. L proline transport in via proton symport, periplasmatic
   proton [periplasm] + L-proline [periplasm] → proton [cytosol] + L-proline [cytosol]

348. Na+/Proline-L Symporter, periplasmatic
   Sodium [periplasm] + L-proline [periplasm] → Sodium [cytosol] + L-proline [cytosol]

349. Putrescine diffusion extracellular to periplasm
   Putrescine [extracellular space] ⇌ Putrescine [periplasm]

350. Putrescine-ABC transport, periplasmatic, EC 3.6.3.31
   ATP [cytosol] + Water [cytosol] + Putrescine [periplasm] → ADP [cytosol] + proton [cytosol] + hydrogenphosphate [cytosol] + Putrescine [cytosol]

351. putrescine transport in via proton symport, periplasmatic
   proton [periplasm] + Putrescine [periplasm] → proton [cytosol] + Putrescine [cytosol]

352. pyruvate diffusion extracellular to periplasm
   Pyruvate [extracellular space] ⇌ Pyruvate [periplasm]

353. Riboflavin diffusion extracellular to periplasm
   Riboflavin [extracellular space] ⇌ Riboflavin [periplasm]

354. riboflavin transport in via proton symport reversible, periplasmatic
   proton [periplasm] + Riboflavin [periplasm] ⇌ proton [cytosol] + Riboflavin [cytosol]

355. D-ribose diffusion extracellular to periplasm
   D-ribose [extracellular space] ⇌ D-ribose [periplasm]

356. D-ribose transport via ABC system, periplasmatic, EC 3.6.3.17
   ATP [cytosol] + Water [cytosol] + D-ribose [periplasm] → ADP [cytosol] + proton [cytosol] + hydrogenphosphate [cytosol] + D-ribose [cytosol]

357. D-ribose transport out via ABC system, periplasmatic
   ATP [cytosol] + Water [cytosol] + D-ribose [cytosol] → ADP [cytosol] + proton [cytosol] + hydrogenphosphate [cytosol] + D-ribose [periplasm]

358. L-Rhamnose diffusion extracellular to periplasm
   L-Rhamnose [extracellular space] ⇌ L-Rhamnose [periplasm]

359. L-rhamnose transport via proton symport, periplasmatic
   proton [periplasm] + L-Rhamnose [periplasm] ⇌ proton [cytosol] + L-Rhamnose [cytosol]

360. Salicin diffusion extracellular to periplasm
   Salicin [extracellular space] ⇌ Salicin [periplasm]

361. salicin transport via PEP:Pyr PTS, periplasmatic
   Phosphoenolpyruvate [cytosol] + Salicin [periplasm] → Pyruvate [cytosol] + Salicin 6-phosphate [cytosol]

362. D-glucitol diffusion extracellular to periplasm
   D-glucitol [extracellular space] ⇌ D-glucitol [periplasm]

363. D sorbitol transport via PEPPyr PTS, periplasmatic
   Phosphoenolpyruvate [cytosol] + D-glucitol [periplasm] → Pyruvate [cytosol] + D-Sorbitol 6-phosphate [cytosol]

364. D sorbitol transport in via proton symport, periplasmatic
   proton [periplasm] + D-glucitol [periplasm] ⇌ proton [cytosol] + D-glucitol [cytosol]

365. selenite diffusion extracellular to periplasm
   selenite [extracellular space] ⇌ selenite [periplasm]

366. selenate diffusion extracellular to periplasm
   selenate [extracellular space] ⇌ selenate [periplasm]

367. D-serine diffusion extracellular to periplasm
   D-serine [extracellular space] ⇌ D-serine [periplasm]

368. d_Serine transport via proton symport, periplasmatic
   proton [periplasm] + D-serine [periplasm] ⇌ proton [cytosol] + D-serine [cytosol]

369. L-serine diffusion extracellular to periplasm
   L-serine [extracellular space] ⇌ L-serine [periplasm]

370. Major Facilitator (Mfs) Tcdb:2.A.18.8.1, periplasmatic
   proton [periplasm] + L-serine [periplasm] → proton [cytosol] + L-serine [cytosol]

371. Major Facilitator (Mfs) Tcdb:2.A.1.44.1, periplasmatic
   L-serine [periplasm] ⇌ L-serine [cytosol]

372. Siroheme diffusion extracellular to periplasm
   Siroheme [extracellular space] ⇌ Siroheme [periplasm]

373. Siroheme transport via ABC system, periplasmatic
   ATP [cytosol] + Water [cytosol] + Siroheme [periplasm] → ADP [cytosol] + proton [cytosol] + hydrogenphosphate [cytosol] + Siroheme [cytosol]

374. sulfate diffusion extracellular to periplasm
   sulfate [extracellular space] ⇌ sulfate [periplasm]

375. sulfate transport via ABC system, periplasmatic, EC 3.6.3.25
   ATP [cytosol] + Water [cytosol] + sulfate [periplasm] → ADP [cytosol] + proton [cytosol] + hydrogenphosphate [cytosol] + sulfate [cytosol]

376. Spermidine diffusion extracellular to periplasm
   Spermidine [extracellular space] ⇌ Spermidine [periplasm]

377. spermidine transport via ABC system, periplasmatic, EC 3.6.3.31
   ATP [cytosol] + Water [cytosol] + Spermidine [periplasm] → ADP [cytosol] + proton [cytosol] + hydrogenphosphate [cytosol] + Spermidine [cytosol]

378. Sucrose diffusion extracellular to periplasm
   Sucrose [extracellular space] ⇌ Sucrose [periplasm]

379. sucrose transport via PEP:Pyr PTS, periplasmatic
   Phosphoenolpyruvate [cytosol] + Sucrose [periplasm] → Pyruvate [cytosol] + Sucrose 6-phosphate [cytosol]

380. Thiamin diffusion extracellular to periplasm
   Thiamin [extracellular space] ⇌ Thiamin [periplasm]

381. thiamine transport via ABC system, periplasmatic
   ATP [cytosol] + Water [cytosol] + Thiamin [periplasm] → ADP [cytosol] + proton [cytosol] + hydrogenphosphate [cytosol] + Thiamin [cytosol]

382. L-threonine diffusion extracellular to periplasm
   L-threonine [extracellular space] ⇌ L-threonine [periplasm]

383. L-threonine reversible transport via proton symport, periplasmatic
   proton [periplasm] + L-threonine [periplasm] ⇌ proton [cytosol] + L-threonine [cytosol]

384. Trimethylamine N-oxide diffusion extracellular to periplasm
   Trimethylamine N-oxide [extracellular space] ⇌ Trimethylamine N-oxide [periplasm]

385. trimethylamine diffusion extracellular to periplasm
   trimethylamine [extracellular space] ⇌ trimethylamine [periplasm]

386. Trehalose diffusion extracellular to periplasm
   Trehalose [extracellular space] ⇌ Trehalose [periplasm]

387. trehalose transport via PEP:Pyr PTS, periplasmatic, EC 2.7.1.69
   Phosphoenolpyruvate [cytosol] + Trehalose [periplasm] → Pyruvate [cytosol] + alpha,alpha-Trehalose 6-phosphate [cytosol]

388. L-tryptophan diffusion extracellular to periplasm
   L-tryptophan [extracellular space] ⇌ L-tryptophan [periplasm]

389. L-tryptophan reversible transport via proton symport, periplasmatic
   proton [periplasm] + L-tryptophan [periplasm] ⇌ proton [cytosol] + L-tryptophan [cytosol]

390. thiosulfate(2-) diffusion extracellular to periplasm
   thiosulfate(2-) [extracellular space] ⇌ thiosulfate(2-) [periplasm]

391. thiosulfate transport via ABC system, periplasmatic, EC 3.6.3.25
   ATP [cytosol] + Water [cytosol] + thiosulfate(2-) [periplasm] → ADP [cytosol] + proton [cytosol] + hydrogenphosphate [cytosol] + thiosulfate(2-) [cytosol]

392. tetradecanoate (n-C14:0) diffusion extracellular to periplasm
   tetradecanoate (n-C14:0) [extracellular space] ⇌ tetradecanoate (n-C14:0) [periplasm]

393. Tetradecanoate transport via proton symport, periplasmatic
   proton [periplasm] + tetradecanoate (n-C14:0) [periplasm] → proton [cytosol] + tetradecanoate (n-C14:0) [cytosol]

394. L-tyrosine diffusion extracellular to periplasm
   L-tyrosine [extracellular space] ⇌ L-tyrosine [periplasm]

395. L-tyrosine reversible transport via proton symport, periplasmatic
   proton [periplasm] + L-tyrosine [periplasm] ⇌ proton [cytosol] + L-tyrosine [cytosol]

396. uracil diffusion extracellular to periplasm
   uracil [extracellular space] ⇌ uracil [periplasm]

397. uracil transport in via proton symport, periplasmatic
   proton [periplasm] + uracil [periplasm] → proton [cytosol] + uracil [cytosol]

398. L-valine diffusion extracellular to periplasm
   L-valine [extracellular space] ⇌ L-valine [periplasm]

399. L-valine transport via ABC system, periplasmatic
   ATP [cytosol] + Water [cytosol] + L-valine [periplasm] → ADP [cytosol] + proton [cytosol] + hydrogenphosphate [cytosol] + L-valine [cytosol]

400. L-valine reversible transport via proton symport, periplasmatic
   proton [periplasm] + L-valine [periplasm] ⇌ proton [cytosol] + L-valine [cytosol]

401. Xanthine diffusion extracellular to periplasm
   Xanthine [extracellular space] ⇌ Xanthine [periplasm]

402. xanthine transport in via proton symport, periplasmatic
   proton [periplasm] + Xanthine [periplasm] → proton [cytosol] + Xanthine [cytosol]

403. xanthosine diffusion extracellular to periplasm
   xanthosine [extracellular space] ⇌ xanthosine [periplasm]

404. Xanthosine transport via proton symport (periplasm), periplasmatic
   proton [periplasm] + xanthosine [periplasm] ⇌ proton [cytosol] + xanthosine [cytosol]

405. aldehydo-D-xylose diffusion extracellular to periplasm
   aldehydo-D-xylose [extracellular space] ⇌ aldehydo-D-xylose [periplasm]

406. D-xylose transport via ABC system, periplasmatic
   ATP [cytosol] + Water [cytosol] + aldehydo-D-xylose [periplasm] → ADP [cytosol] + proton [cytosol] + hydrogenphosphate [cytosol] + aldehydo-D-xylose [cytosol]

407. D-Xylose Reversible Transport, periplasmatic
   aldehydo-D-xylose [periplasm] ⇌ aldehydo-D-xylose [cytosol]

408. Zinc diffusion extracellular to periplasm
   Zinc [extracellular space] ⇌ Zinc [periplasm]

409. zinc transport via ABC system, periplasmatic, EC 3.6.3.5
   ATP [cytosol] + Water [cytosol] + Zinc [periplasm] → ADP [cytosol] + proton [cytosol] + hydrogenphosphate [cytosol] + Zinc [cytosol]